KBase model GCF_000195775.1, a genome-scale metabolic model of Rhodopseudomonas palustris CGA009: subsystems with one or two reactions
The model file names no subsystems; reactions are grouped by the subsystem or pathway that their identifiers have in BiGG, VMH, KEGG or MetaCyc, so a group may be only a fragment of its pathway.

1. Sulfate adenyltransferase
   H2O + ATP + GTP + Sulfate <=> Phosphate + PPi + GDP + H+ + APS  (cytosol)
   Genes: TX73_RS03875 and TX73_RS03880
2. O3-acetyl-L-serine:thiosulfate 2-amino-2-carboxyethyltransferase (reducing, L-cysteine-forming), EC 2.5.1.47, 2.5.1.49
   H2S2O3 + O-Acetyl-L-serine + trdrd => Acetate + H+ + Sulfite + L-Cysteine + trdox  (cytosol)
   Genes: TX73_RS02885
Subsystem: Cysteine Metabolism

1. sn-glycerol 3-phosphate:ubiquinone-8 oxidoreductase, EC 1.1.5.3, 1.1.99.5
   Glycerol-3-phosphate + Ubiquinone-8 => Glycerone-phosphate + Ubiquinol-8  (cytosol)
   Genes: TX73_RS22495
2. anaerobic glycerol-3-phosphate dehydrogenase, EC 1.1.5.3, 1.1.99.5
   Glycerol-3-phosphate + 2-Demethylmenaquinone 8 => Glycerone-phosphate + 2-Demethylmenaquinol 8  (cytosol)
   Genes: TX73_RS22495
Subsystem: glycerol-3-phosphate to cytochrome bo oxidase electron transfer

1. diphosphate phosphohydrolase, EC 3.6.1.1
   H2O + PPi => 2 Phosphate + H+  (cytosol)
   Genes: TX73_RS02130
Subsystem: (aminomethyl)phosphonate degradation

1. L-Serine hydro-lyase (adding homocysteine), EC 4.2.1.22
   L-Serine + Homocysteine <=> H2O + Cystathionine  (cytosol)
   Genes: TX73_RS12015
Subsystem: Methionine Metabolism

1. heptosyltransferase I (LPS core synthesis), EC 2.4.-.-
   3 H+ + kdo2-lipid a + ADP-L-glycero-D-manno-heptose <=> ADP + heptosyl-kdo2-lipidA  (cytosol)
   Genes: TX73_RS20360
2. heptosyltransferase II (LPS core synthesis), EC 2.-.-.-
   ADP-L-glycero-D-manno-heptose + heptosyl-kdo2-lipidA <=> ADP + heptosyl-heptosyl-kdo2-lipidA  (cytosol)
   Genes: TX73_RS20345
Subsystem: Lipid A-core biosynthesis (E. coli K-12)

1. ATP:acetate phosphotransferase, EC 2.7.2.1, 2.7.2.15
   ATP + Acetate <=> ADP + Acetylphosphate  (cytosol)
   Genes: TX73_RS23330
2. acetyl-CoA:phosphate acetyltransferase, EC 2.3.1.8
   Phosphate + Acetyl-CoA <=> CoA + Acetylphosphate  (cytosol)
   Genes: TX73_RS23335
Subsystem: Taurine and hypotaurine metabolism

1. 1-hydroxy-2-naphthoate,NADH:oxygen oxidoreductase (2-hydroxylating, decarboxylating), EC 1.14.13.1, 1.14.13.135
   NADH + O2 + 2 H+ + 1-Hydroxy-2-naphthoate => H2O + NAD + CO2 + 1,2-Naphthalenediol  (cytosol)
   Genes: TX73_RS17505
Subsystem: Polycyclic aromatic hydrocarbon degradation

1. H2Ot5
   H2O [cytosol] => H2O [extracellular space]
Subsystem: Transport, Vacuolar

1. 1D-myo-Inositol 1-phosphate phosphohydrolase, EC 3.1.3.25
   H2O + Inositol 1-phosphate => Phosphate + L-Inositol  (cytosol)
   Genes: TX73_RS04815
2. 1D-myo-Inositol 4-phosphate phosphohydrolase, EC 3.1.3.25
   H2O + Inositol 4-phosphate => Phosphate + L-Inositol  (cytosol)
   Genes: TX73_RS04815
Subsystem: Inositol phosphate metabolism

1. dihydroorotic acid (menaquinone-8), EC 1.3.3.1
   S-Dihydroorotate + Menaquinone 8 => Orotate + Menaquinol 8  (cytosol)
   Genes: TX73_RS04110
Subsystem: Purine and Pyrimidine Biosynthesis

1. D-Fructose-1,6-bisphosphate 1-phosphohydrolase, EC 3.1.3.11
   H2O + D-fructose-1,6-bisphosphate => Phosphate + D-fructose-6-phosphate  (cytosol)
   Genes: TX73_RS12765 or TX73_RS23725
2. D-fructose-1,6-bisphosphate D-glyceraldehyde-3-phosphate-lyase (glycerone-phosphate-forming), EC 4.1.2.13
   D-fructose-1,6-bisphosphate <=> Glycerone-phosphate + Glyceraldehyde3-phosphate  (cytosol)
   Genes: TX73_RS23710 or TX73_RS04830
Subsystem: Methane metabolism

1. UDP-N-acetyl-D-mannosamine:N-acetyl-beta-D-glucosaminyldiphosphoundecaprenol beta-1,4-N-acetylmannosaminyltransferase, EC 2.4.1.187
   UDP-N-acetyl-D-mannosamine + Undecaprenyl diphospho N-acetyl-glucosamine <=> UDP + N-Acetyl-beta-D-mannosaminyl-1,4-N-acetyl-D- glucosaminyldiphosphoundecaprenol  (cytosol)
   Genes: TX73_RS23415
Subsystem: poly(ribitol phosphate) wall teichoic acid biosynthesis I (B. subtilis)

1. (5-Glutamyl)-peptide:amino-acid 5-glutamyltransferase, EC 2.3.2.2
   L-Glutamate + L-3-Cyanoalanine <=> H2O + gamma-Glutamyl-beta-cyanoalanine  (cytosol)
   Genes: TX73_RS04005 and TX73_RS00130 and TX73_RS11885 and TX73_RS22540
Subsystem: Cyanoamino acid metabolism

1. acyl-CoA:sn-glycerol-3-phosphate 1-O-acyltransferase, EC 2.3.1.15
   Glycerol-3-phosphate + strcoa => CoA + 1-octadecanoyl-sn-glycerol 3-phosphate  (cytosol)
   Genes: TX73_RS15905 and TX73_RS13990
Subsystem: superpathway of phospholipid biosynthesis I (bacteria)

1. Undecaprenyl-diphospho-N-acetylmuramoyl-(N-acetylglucosamine)-, EC 6.3.1.2
   ATP + NH3 + Undecaprenyl-diphospho-N-acetylmuramoyl-(N-acetylglucosamine)-L-alanyl-D-glutamyl-L-lysyl-D-alanyl-D-alanine => ADP + Phosphate + H+ + Undecaprenyl-diphospho-N-acetylmuramoyl-(N-acetylglucosamine)-L-alanyl-D-glutaminyl-L-lysyl-D-alanyl-D-alanine  (cytosol)
   Genes: TX73_RS15150 and TX73_RS07150
Subsystem: Peptidoglycan Metabolism

1. Acylamide aminohydrolase, EC 3.5.1.4
   H2O + Benzamide => NH3 + Benzoate  (cytosol)
   Genes: TX73_RS03100 and TX73_RS17265 and TX73_RS12310
2. 4-Nitrophenyl phosphate phosphohydrolase, EC 3.1.3.1, 3.1.3.2, 3.1.3.41
   H2O + 4-Nitrophenyl phosphate => Phosphate + PNP  (cytosol)
   Genes: TX73_RS02030
Subsystem: Aminobenzoate degradation

1. UTP:alpha-D-glucose-1-phosphate uridylyltransferase, EC 2.7.7.9
   UTP + Glucose-1-phosphate <=> PPi + UDP-glucose  (cytosol)
   Genes: TX73_RS04560
2. D-Xylonate hydro-lyase, EC 4.2.1.82
   D-Xylonate => H2O + 2-Dehydro-3-deoxy-D-xylonate  (cytosol)
   Genes: TX73_RS17715
Subsystem: Pentose and glucuronate interconversions

1. Superoxide:superoxide oxidoreductase, EC 1.15.1.1
   2 H+ + 2 O2- => O2 + H2O2  (cytosol)
   Genes: TX73_RS08645 or TX73_RS01160
Subsystem: superoxide radicals degradation

1. GTP 7,8-8,9-dihydrolase, EC 3.5.4.16
   H2O + GTP => Formate + H+ + 7,8-Dihydroneopterin 3'-triphosphate  (cytosol)
   Genes: TX73_RS17290
2. 1,4-dihydroxy-2-naphthoate octaprenyltransferase, EC 2.5.1.74
   1-4-Dihydroxy-2-naphthoate + Farnesylfarnesylgeraniol => CO2 + PPi + 2-Demethylmenaquinol 8  (cytosol)
Subsystem: superpathway of chorismate metabolism

1. Choline sulfate sulfohydrolase, EC 3.1.6.6
   H2O + Choline sulfate => Sulfate + H+ + Choline  (cytosol)
   Genes: TX73_RS10160
Subsystem: choline-O-sulfate degradation

1. FAD-dependent malate dehydrogenase, EC 1.1.5.4, 1.1.99.16
   L-Malate + Ubiquinone-8 => Oxaloacetate + Ubiquinol-8  (cytosol)
   Genes: TX73_RS06795
Subsystem: TCA cycle VII (acetate-producers)

1. salicylate,NADH:oxygen oxidoreductase (1-hydroxylating, decarboxylating), EC 1.14.13.1
   NADH + O2 + 2 H+ + SALC => H2O + NAD + CO2 + Catechol  (cytosol)
   Genes: TX73_RS17505
Subsystem: Dioxin degradation

1. NADH dehydrogenase (ubiquinone-8 & 3.5 protons), EC 1.6.5.3
   NADH [cytosol] + 4.5 H+ [cytosol] + Ubiquinone-8 [cytosol] <=> NAD [cytosol] + 3.5 H+ [extracellular space] + Ubiquinol-8 [cytosol]
   Genes: TX73_RS14995 and TX73_RS21700 and TX73_RS21715 and TX73_RS21735 and TX73_RS15040 and TX73_RS15010 and TX73_RS15055 and TX73_RS15005 and TX73_RS21730 and TX73_RS14980 and TX73_RS21740 and TX73_RS15020 and TX73_RS21695 and TX73_RS15045 and TX73_RS21685 and TX73_RS14985 and TX73_RS21720 and TX73_RS21745 and TX73_RS15000 and TX73_RS14990 and TX73_RS21725 and TX73_RS15030 and TX73_RS21710 and TX73_RS15050 and TX73_RS21690 and TX73_RS15015 and TX73_RS21705
Subsystem: Oxidoreduction of electron transfer metabolites

1. Farnesyl diphosphate:Isopentenyl diphosphate farnesyl cistransferase, EC 2.5.1.-
   Isopentenyldiphosphate + Farnesyldiphosphate => PPi + H+ + trans,trans,cis-Geranylgeranyl diphosphate  (cytosol)
   Genes: TX73_RS14880
Subsystem: rubber biosynthesis

1. L-tryptophan indole-lyase (deaminating; pyruvate-forming), EC 4.1.99.1
   H2O + L-Tryptophan => NH3 + Pyruvate + indol  (cytosol)
   Genes: TX73_RS18205
2. Indole-3-acetamide amidohydrolase, EC 3.5.1.4
   H2O + Indole-3-acetamide => NH3 + Indoleacetate  (cytosol)
   Genes: TX73_RS03100 and TX73_RS17265 and TX73_RS12310
Subsystem: Tryptophan metabolism

1. D-Amino acid dehydrogenase, EC 1.4.99.1
   H2O + FAD + H+ + D-Alanine <=> NH3 + Pyruvate + FADH2  (cytosol)
   Genes: TX73_RS19260
Subsystem: Alanine and Aspartate Metabolism

1. acyl-CoA dehydrogenase (hexadecanoyl-CoA)
   NADH + H+ + (2E)-Hexadecenoyl-CoA => NAD + Palmitoyl-CoA  (cytosol)
   Genes: TX73_RS08725 and TX73_RS03370 and TX73_RS08730 and TX73_RS08720
Subsystem: Lipids

1. rxn11040, EC 1.1.1.343, 1.1.1.44
   NAD + 6-Phospho-D-gluconate <=> NADH + CO2 + D-Ribulose5-phosphate  (cytosol)
   Genes: TX73_RS18570
Subsystem: heterolactic fermentation

1. F(1)-ATPase, EC 3.6.3.14, 7.1.2.2
   ADP [cytosol] + Phosphate [cytosol] + 4 H+ [extracellular space] <=> H2O [cytosol] + ATP [cytosol] + 3 H+ [cytosol]
   Genes: TX73_RS04365 and TX73_RS00900 and TX73_RS00905 and TX73_RS00910 and TX73_RS00920 and TX73_RS00915
Subsystem: ATP biosynthesis

1. S-adenosyl-L-methionine:uroporphyrinogen-III C-methyltransferase, EC 2.1.1.107
   S-Adenosyl-L-methionine + UroporphyrinogenIII <=> S-Adenosyl-homocysteine + H+ + Precorrin 1  (cytosol)
   Genes: TX73_RS21510 and TX73_RS10605
2. S-adenosyl-L-methionine:precorrin-1 C-methyltransferase, EC 2.1.1.107
   S-Adenosyl-L-methionine + Precorrin 1 <=> S-Adenosyl-homocysteine + Precorrin 2  (cytosol)
   Genes: TX73_RS21510 and TX73_RS10605
Subsystem: adenosylcobalamin biosynthesis II (aerobic)

1. (R)-Malate:NAD+ oxidoreductase (decarboxylating), EC 1.1.1.83
   NAD + D-Malate => NADH + CO2 + Pyruvate  (cytosol)
   Genes: TX73_RS08890
2. Acetoacetate:CoA ligase (AMP-forming), EC 6.2.1.16
   ATP + CoA + Acetoacetate => PPi + AMP + H+ + Acetoacetyl-CoA  (cytosol)
   Genes: (TX73_RS10935 and TX73_RS10915) or (TX73_RS18675 and TX73_RS06980 and TX73_RS20610 and TX73_RS10935 and TX73_RS01140 and TX73_RS21760 and TX73_RS16830 and TX73_RS23480 and TX73_RS18970 and TX73_RS13865 and TX73_RS22550 and TX73_RS03830 and TX73_RS10915)
Subsystem: Butanoate metabolism

1. L-lactate reversible transport via proton symport
   H+ [extracellular space] + L-Lactate [extracellular space] <=> H+ [cytosol] + L-Lactate [cytosol]
   Genes: TX73_RS05800
2. calcium transport in/out via proton antiporter, EC 2.A.19.-.-
   Ca2+ [extracellular space] + H+ [cytosol] => Ca2+ [cytosol] + H+ [extracellular space]
Subsystem: Transport, extracellular

1. dihydronicotinamide adenine dinucleotide-coenzyme Q reductase, EC 1.6.5.2, 1.6.5.3, 1.6.5.9
   NADH + H+ + Ubiquinone-8 => NAD + Ubiquinol-8  (cytosol)
   Genes: (TX73_RS16405 and TX73_RS05645) or TX73_RS15290
2. fumarate reductase complex (i.e. FRD, involved in anaerobic respiration, repressed in aerobic respiration), EC 1.3.5.1, 1.3.99.1
   Succinate + Ubiquinone-8 <=> Fumarate + Ubiquinol-8  (cytosol)
   Genes: TX73_RS01120 or (TX73_RS01130 and TX73_RS01125) or (TX73_RS01120 and TX73_RS01115)
Subsystem: aerobic respiration I (cytochrome c)

1. acetyl-CoA:acetoin O-acetyltransferase, EC 2.3.1.190
   NAD + CoA + ACTN <=> NADH + Acetyl-CoA + H+ + Acetaldehyde  (cytosol)
   Genes: TX73_RS20025 and TX73_RS20020
Subsystem: acetoin degradation

1. UDP-N-acetyl-D-glucosamine:undecaprenyl-phosphate N-acetyl-D-glucosamine phosphotransferase, EC 2.7.8.33
   UDP-N-acetylglucosamine + Undecaprenylphosphate <=> UMP + Undecaprenyl diphospho N-acetyl-glucosamine  (cytosol)
   Genes: TX73_RS20325
Subsystem: enterobacterial common antigen biosynthesis

1. trans-2-hexenoyl-CoA  reductase (NAD+), EC 1.3.1.44
   NADH + H+ + (2E)-Hexenoyl-CoA => NAD + Hexanoyl-CoA  (cytosol)
   Genes: TX73_RS08725 and TX73_RS08730 and TX73_RS03370 and TX73_RS08720
Subsystem: pyruvate fermentation to hexanol (engineered)

1. acyl-coenzyme A ligase, EC 6.2.1.3
   ATP + CoA + ocdca => PPi + AMP + H+ + strcoa  (cytosol)
   Genes: TX73_RS18675 and TX73_RS03830 and TX73_RS06980 and TX73_RS01140 and TX73_RS10935 and TX73_RS21760 and TX73_RS16830 and TX73_RS22550 and TX73_RS23480 and TX73_RS18970 and TX73_RS13865 and TX73_RS20610 and TX73_RS10915
2. acyl-coenzyme A ligase, EC 6.2.1.3
   ATP + CoA + Myristic acid => PPi + AMP + H+ + Myristoyl-CoA  (cytosol)
   Genes: TX73_RS18675 and TX73_RS03830 and TX73_RS06980 and TX73_RS01140 and TX73_RS10935 and TX73_RS21760 and TX73_RS16830 and TX73_RS22550 and TX73_RS13865 and TX73_RS23480 and TX73_RS18970 and TX73_RS20610 and TX73_RS10915
Subsystem: long-chain fatty acid activation

1. isobutyryl-CoA dehydrogenase, EC 1.3.8.-
   FADH2 + Methacrylyl-CoA => FAD + H+ + Isobutyryl-CoA  (cytosol)
   Genes: TX73_RS17590
Subsystem: L-valine degradation I

1. 3-Hydroxy-2-methylpropanoate:NAD+ oxidoreductase, EC 1.1.1.31
   NAD + 3-Hydroxyisobutyrate <=> NADH + H+ + 3-Oxo-2-methylpropanoate  (cytosol)
   Genes: TX73_RS17580 or (TX73_RS04220 and TX73_RS17890 and TX73_RS18975 and TX73_RS11745)
2. 3-isopropylmalate dehydrogenase
   NAD + 2-Isopropylmalate => NADH + CO2 + 4MOP  (cytosol)
Subsystem: Valine, leucine, and isoleucine metabolism

1. 2-oxoglutarate synthase (rev), EC 1.2.7.3
   CO2 + H+ + Succinyl-CoA + Reducedferredoxin <=> CoA + 2-Oxoglutarate + Oxidizedferredoxin  (cytosol)
   Genes: TX73_RS06260 or TX73_RS06270 or TX73_RS06265
Subsystem: Central Metabolism

1. Succinate:(acceptor) oxidoreductase, EC 1.3.99.1
   Fumarate + FADH2 => FAD + Succinate + H+  (cytosol)
   Genes: TX73_RS01130 or TX73_RS01125 or (TX73_RS01120 and TX73_RS01115)
Subsystem: Carbon fixation pathways in prokaryotes

1. 2-Oxoglutarate dehydrogenase complex, EC 1.2.1.M9, 1.2.4.2, 1.8.1.4
   NAD + CoA + 2-Oxoglutarate <=> NADH + CO2 + Succinyl-CoA  (cytosol)
   Genes: TX73_RS00970 or TX73_RS00950 or TX73_RS00965
Subsystem: superpathway of cytosolic glycolysis (plants), pyruvate dehydrogenase and TCA cycle

1. AMID5, EC 3.5.1.4
   H2O + Acrylamide => NH3 + Acrylate  (cytosol)
   Genes: TX73_RS03100 and TX73_RS12310 and TX73_RS17265
Subsystem: Styrene degradation

1. (R,R)-tartrate carboxy-lyase (D-glycerate-forming), EC 4.1.1.73
   H+ + Tartrate => CO2 + Glycerate  (cytosol)
   Genes: TX73_RS08890
Subsystem: Carbohydrates and related molecules

1. UDPglucose:D-glucose-6-phosphate 1-alpha-D-glucosyltransferase, EC 2.4.1.15
   UDP-glucose + D-glucose-6-phosphate <=> UDP + Trehalose 6-phosphate  (cytosol)
   Genes: TX73_RS23835
Subsystem: trehalose biosynthesis I

1. adenylate kinase (Inorganic triphosphate)
   AMP + Triphosphate <=> ADP + PPi  (cytosol)
   Genes: TX73_RS16220 and TX73_RS16475
Subsystem: Nucleotide Metabolism

1. arsenite transporter via uniport
   Arsenite [cytosol] <=> Arsenite [extracellular space]
   Genes: TX73_RS12390 and TX73_RS11520 and TX73_RS17325
Subsystem: arsenic detoxification (mammals)

1. (S)-dihydroorotate:quinone oxidoreductase, EC 1.3.3.1, 1.3.5.2
   S-Dihydroorotate + Ubiquinone-8 => Orotate + Ubiquinol-8  (cytosol)
   Genes: TX73_RS04110
Subsystem: superpathway of histidine, purine, and pyrimidine biosynthesis

1. Potassium uptake, EC 1.A.1.-.-
   K+ [extracellular space] <=> K+ [cytosol]
   Genes: TX73_RS22385
Subsystem: Transport, Outer Membrane Porin

1. Ferredoxin:NADP+ oxidoreductase, EC 1.18.1.2
   NADP + H+ + Reducedferredoxin <=> NADPH + Oxidizedferredoxin  (cytosol)
   Genes: TX73_RS08040
Subsystem: Respiration

1. pyruvate carboxy-lyase (acetaldehyde-forming), EC 4.1.1.1
   Pyruvate + H+ <=> CO2 + Acetaldehyde  (cytosol)
   Genes: TX73_RS15890
Subsystem: pyruvate fermentation to ethanol II

1. S-adenosyl-L-methionine:(E)-prop-1-ene-1,2,3-tricarboxylate 2'-O-methyltransferase, EC 2.1.1.144
   S-Adenosyl-L-methionine + trans-Aconitate <=> S-Adenosyl-homocysteine + (E)-3-(Methoxycarbonyl)pent-2-enedioate  (cytosol)
   Genes: TX73_RS18420
Subsystem: Alternate Carbon

1. D-glucose-6-phosphate:NADP+ 1-oxidoreductase, EC 1.1.1.363, 1.1.1.49
   NADP + D-glucose-6-phosphate <=> NADPH + H+ + 6-phospho-D-glucono-1-5-lactone  (cytosol)
   Genes: TX73_RS18575
Subsystem: pentose phosphate pathway (oxidative branch) I

1. fatty-acid--CoA ligase (octadecenoate)
   ATP + CoA + octadecenoate => PPi + AMP + Octadecenoyl-CoA  (cytosol)
   Genes: TX73_RS18675 and TX73_RS03830 and TX73_RS06980 and TX73_RS01140 and TX73_RS10935 and TX73_RS21760 and TX73_RS16830 and TX73_RS22550 and TX73_RS13865 and TX73_RS23480 and TX73_RS18970 and TX73_RS20610 and TX73_RS10915
Subsystem: Fatty acid activation

1. L-Aspartate-4-semialdehyde hydro-lyase (adding pyruvate and cyclizing), EC 4.2.1.52
   Pyruvate + L-Aspartate4-semialdehyde => 2 H2O + H+ + Dihydrodipicolinate  (cytosol)
Subsystem: L-lysine biosynthesis I

1. b-ketoacyl synthetase (n-C18:1)
   15 NADPH + Acetyl-CoA + 22 H+ + 8 Malonyl-CoA => 7 H2O + 15 NADP + 9 CoA + 8 CO2 + octadecenoate  (cytosol)
Subsystem: Fatty acid synthesis

1. trans-hexaprenyltranstransferase, EC 2.5.1.-, 2.5.1.30
   Isopentenyldiphosphate + all-trans-Hexaprenyl diphosphate => PPi + H+ + all-trans-Heptaprenyl diphosphate  (cytosol)
Subsystem: Teichoic acid biosynthesis

1. 4-Hydroxybenzaldehyde:NADP+ oxidoreductase, EC 1.2.1.7
   H2O + NADP + p-Hydroxybenzaldehyde => NADPH + 2 H+ + 4-Hydroxybenzoate  (cytosol)
Subsystem: Toluene degradation

1. diaminopimelate dehydrogenase
   NADPH + NH3 + 2 H+ + tetrahydrodipicolinate => NADP + meso-2,6-Diaminopimelate  (cytosol)
Subsystem: Threonine and Lysine Metabolism

1. D-arabinose-5-phosphate aldose-ketose-isomerase, EC 5.3.1.13
   D-Ribulose5-phosphate => D-Arabinose5-phosphate  (cytosol)
Subsystem: superpathway of (Kdo)2-lipid A biosynthesis